One subsystem of Path2Models BMID000000142579, a genome-scale metabolic model of Taylorella asinigenitalis 14/45: 2 reactions and 2 genes.
The model assigns no subsystems; reactions are grouped by the KEGG pathway of their KEGG reaction, so a group may be only a fragment of its pathway. Arrows are two-way because the pipeline did not curate directions.

- acetate + L-cysteine zwitterion <=> O-acetyl-L-serine zwitterion + hydrogen sulfide in the intracellular. O3-acetyl-L-serine:hydrogen-sulfide 2-amino-2-carboxyethyltransferase (EC 2.5.1.47, 2.5.1.49, 2.5.1.65, 4.2.99.8), encoded by KUM_0846.
- CoA + O-acetyl-L-serine zwitterion <=> acetyl-CoA(4-) + L-serine in the intracellular. acetyl-CoA:L-serine O-acetyltransferase (EC 2.3.1.30), encoded by KUM_1359.

Subsystem: Sulfur metabolism